# Cell cycle - Caulobacter - Sphingomonas sp. NIC1
KEGG pathway snj04112
Organism: Sphingomonas sp. NIC1 (Prokaryotes > Bacteria > Alphaproteobacteria > Sphingomonas)
Projected from a reference pathway through KEGG orthologs, so not all of it need apply to this organism.
Class: Cellular Processes > Cell growth and death

Interactions and regulation (reference wiring, genes placed by orthology):
- Key: -> activation, -| inhibition, => induced expression, =| repressed expression, --- binding, -+- dissociation, ..> indirect effect, -/- lost interaction, ... state change.
- A7E77_13295 [dnaA] => A7E77_00170 [dnaB]/A7E77_03405 [dnaB]
- A7E77_01520 [lon] -| A7E77_05755 [ccrM]
- the complex of clpP + A7E77_12080 [clpX] -| A7E77_10300 [ctrA]
- the complex of clpP + A7E77_12080 [clpX] -| A7E77_04055 [cpdR]
- A7E77_10300 [ctrA] => A7E77_09260 [divK]; A7E77_03205 [ftsQ]; A7E77_03195 [ftsZ]; A7E77_03200 [ftsA]; A7E77_03235 [ftsW]; A7E77_03230 [murG]; A7E77_05755 [ccrM]; A7E77_14230 [flp]/A7E77_14235 [flp]
- A7E77_09260 [divK] -| A7E77_15840 [cckA]
- A7E77_15840 [cckA] -> A7E77_12365 [chpT] (phosphorylation)
- A7E77_12365 [chpT] -> A7E77_10300 [ctrA] (phosphorylation)
- A7E77_12365 [chpT] -| A7E77_04055 [cpdR] (phosphorylation)

Genes:
- A7E77_01520: endopeptidase La [K01338; EC 3.4.21.53]
- clpP (A7E77_12075): ATP-dependent Clp protease proteolytic subunit [K01358; EC 3.4.21.92]
- A7E77_13295: chromosomal replication initiation protein DnaA [K02313]
- A7E77_00170: hypothetical protein [K02314; EC 5.6.2.3]
- A7E77_03405: replicative DNA helicase [K02314; EC 5.6.2.3]
- A7E77_03230: undecaprenyldiphospho-muramoylpentapeptide beta-N-acetylglucosaminyltransferase [K02563; EC 2.4.1.227]
- A7E77_14230: pilus assembly protein [K02651]
- A7E77_14235: pilus assembly protein [K02651]
- A7E77_03195: cell division protein FtsZ [K03531]
- A7E77_12080: ATP-dependent protease ATP-binding subunit ClpX [K03544]
- A7E77_03235: cell division protein FtsW [K03588; EC 2.4.99.28]
- A7E77_03205: cell division protein FtsQ [K03589]
- A7E77_03200: cell division protein FtsA [K03590]
- A7E77_09260: two-component system response regulator [K11443]
- A7E77_13500: RIP metalloprotease RseP [K11749; EC 3.4.24.-]
- A7E77_05755: modification methylase [K13581; EC 2.1.1.72]
- A7E77_10300: DNA-binding response regulator [K13584]
- A7E77_15840: hybrid sensor histidine kinase/response regulator [K13587; EC 2.7.13.3]
- A7E77_12365: histidine phosphotransferase [K13588]
- A7E77_04055: response regulator [K13589]
